AGORA 1.03 Lactobacillus helveticus DPC 4571: Valine, leucine, and isoleucine metabolism
Organism: Lactobacillus helveticus DPC 4571
7 reactions and 3 genes.

1. Isoleucine Transaminase, EC 2.6.1.42
   2-Oxoglutarate + L-isoleucine ⇌ 3-methyl-2-oxopentanoate + L-glutamate(1-)  (cytosol)
   Genes: 405566.17.peg.1522

2. 2-oxoisovalerate dehydrogenase (acylating; 3-methyl-2-oxopentanoate), EC 1.2.1, 1.2.1.25
   3-methyl-2-oxopentanoate + Coenzyme A + Nicotinamide adenine dinucleotide → 2-methylbutanoyl-CoA(4-) + carbon dioxide + Nicotinamide adenine dinucleotide - reduced  (cytosol)

3. Leucine Transaminase, EC 2.6.1.42, 2.6.1.6, 2.6.1.67
   2-Oxoglutarate + L-leucine ⇌ 4-methyl-2-oxopentanoate + L-glutamate(1-)  (cytosol)
   Genes: 405566.6.peg.1504

4. 2-oxoisovalerate dehydrogenase (acylating; 4-methyl-2-oxopentaoate), EC 1.2.1, 1.2.1.25
   4-methyl-2-oxopentanoate + Coenzyme A + Nicotinamide adenine dinucleotide ⇌ carbon dioxide + Isovaleryl-CoA + Nicotinamide adenine dinucleotide - reduced  (cytosol)

5. Valine Transaminase, EC 2.6.1.42, 2.6.1.6
   2-Oxoglutarate + L-valine ⇌ 3-methyl-2-oxobutanoate + L-glutamate(1-)  (cytosol)
   Genes: 405566.17.peg.1522

6. 2-oxoisovalerate dehydrogenase (acylating; 3-methyl-2-oxobutanoate), EC 1.2.1.25
   3-methyl-2-oxobutanoate + Coenzyme A + Nicotinamide adenine dinucleotide → carbon dioxide + isobutyryl-CoA(4-) + Nicotinamide adenine dinucleotide - reduced  (cytosol)

7. 2-Methylacetyl-CoA thiolase, EC 2.3.1.16, 2.3.1.9
   2-methylacetoacetyl-CoA(4-) + Coenzyme A → Acetyl-CoA + Propanoyl-CoA  (cytosol)
   Genes: 405566.17.peg.700

Genes: 405566.17.peg.1522, 405566.6.peg.1504, 405566.17.peg.700